A KEGG organism pathway
Organism: Amphiura filiformis (Eukaryotes > Animals > other Deuterostomes > Echinoderms)
The steps and any description are KEGG's general ones. This genome's genes are matched to them by orthology.
Only part of this genome's gene assignments is listed here. (part 3 of 9)

Reaction sequence 28 (genes listed for only part of it):
2. Urocanate <=> 4-Imidazolone-5-propanoate. 4-Imidazolone-5-propanoate <=> Urocanate + H2O (R02914, EC 4.2.1.49). Catalysed by urocanate hydratase: 140148234.
3. 4-Imidazolone-5-propanoate <=> N-Formimino-L-glutamate. 4-Imidazolone-5-propanoate + H2O <=> N-Formimino-L-glutamate (R02288, EC 3.5.2.7). Catalysed by imidazolonepropionase: 140147998.
4. N-Formimino-L-glutamate <=> N-Formyl-L-glutamate. Reaction R02286.
5. N-Formyl-L-glutamate <=> L-Glutamate. Reaction R00525.
Alternative to steps 4-5: N-Formimino-L-glutamate <=> L-Glutamate. 5-Formiminotetrahydrofolate + L-Glutamate <=> Tetrahydrofolate + N-Formimino-L-glutamate (R02287, EC 2.1.2.5). Catalysed by glutamate formiminotransferase / formiminotetrahydrofolate cyclodeaminase: 140150954.

Reaction sequence 29 (genes listed for only part of it):
1. Oxaloacetate + Acetyl-CoA <=> Citrate. Citrate + CoA <=> Acetyl-CoA + H2O + Oxaloacetate (R00351, EC 2.3.3.1). Catalysed by citrate synthase: 140150495.
2. Citrate <=> Isocitrate. Reaction R01325 then R01900 or R01324.
3. Isocitrate <=> 2-Oxoglutarate. Isocitrate + NADP+ <=> Oxalosuccinate + NADPH + H+ (R01899, EC 1.1.1.42). Catalysed by isocitrate dehydrogenase: 140150577. Then: Oxalosuccinate <=> 2-Oxoglutarate + CO2 (R00268, EC 1.1.1.42). Catalysed by isocitrate dehydrogenase: 140150577. Alternatively: Isocitrate + NADP+ <=> 2-Oxoglutarate + CO2 + NADPH + H+ (R00267, EC 1.1.1.42). Catalysed by isocitrate dehydrogenase: 140150577.

Reaction sequence 30 (genes listed for only part of it):
1. Palmitoyl-CoA <=> 3-Dehydrosphinganine. Reaction R01281.
2. 3-Dehydrosphinganine <=> Sphinganine. Sphinganine + NADP+ <=> 3-Dehydrosphinganine + NADPH + H+ (R02978, EC 1.1.1.102). Catalysed by 3-dehydrosphinganine reductase: 140136249.
3. Sphinganine <=> Dihydroceramide. Acyl-CoA + Sphinganine <=> CoA + Dihydroceramide (R06517, EC 2.3.1.291, 2.3.1.299). Catalysed by sphingoid base N-stearoyltransferase: 140142523; sphingoid base N-palmitoyltransferase: 140162576.
4. Dihydroceramide <=> N-Acylsphingosine. Dihydroceramide + 2 Ferrocytochrome b5 + Oxygen + 2 H+ <=> N-Acylsphingosine + 2 Ferricytochrome b5 + 2 H2O (R06519, EC 1.14.19.17). Catalysed by sphingolipid 4-desaturase/C4-monooxygenase: 140162567.
5. N-Acylsphingosine <=> Sphingosine. N-Acylsphingosine + H2O <=> Fatty acid + Sphingosine (R01494, EC 3.5.1.23). Catalysed by alkaline ceramidase: 140152881; neutral ceramidase: 140158411.

Reaction sequence 31:
1. Glycine + Lipoylprotein <=> [Protein]-S8-aminomethyldihydrolipoyllysine + CO2 (R03425, EC 1.4.4.2). Catalysed by glycine cleavage system P protein (glycine dehydrogenase): 140146503.
2. [Protein]-S8-aminomethyldihydrolipoyllysine + Tetrahydrofolate <=> Dihydrolipoylprotein + 5,10-Methylenetetrahydrofolate + Ammonia (R04125, EC 2.1.2.10). Catalysed by glycine cleavage system T protein (aminomethyltransferase): 140148459.
3. Dihydrolipoylprotein <=> Lipoylprotein. Dihydrolipoylprotein + NAD+ <=> Lipoylprotein + NADH + H+ (R03815, EC 1.8.1.4). Catalysed by dihydrolipoyl dehydrogenase: 140148441.
4. From the substrate of step 2: Glycine + Tetrahydrofolate <=> Ammonia + 5,10-Methylenetetrahydrofolate. Glycine + Tetrahydrofolate + NAD+ <=> 5,10-Methylenetetrahydrofolate + Ammonia + CO2 + NADH + H+ (R01221, EC 1.4.1.27). Catalysed by glycine cleavage system P protein (glycine dehydrogenase): 140146503; dihydrolipoyl dehydrogenase: 140148441; glycine cleavage system T protein (aminomethyltransferase): 140148459; glycine cleavage system H protein: 140146865.

Reaction sequence 32 (genes listed for only part of it):
1. Dermatan sulfate <=> (GalNAc)2 (GlcA)1 (LIdoA)1 (S)3. Reaction R07820.
2. (GalNAc)2 (GlcA)1 (LIdoA)1 (S)3 <=> (GalNAc)2 (GlcA)1 (LIdoA)1 (S)2. G13041 + H2O <=> G13042 + Sulfate (R07821, EC 3.1.6.13). Catalysed by iduronate 2-sulfatase: 140160709.
3. (GalNAc)2 (GlcA)1 (LIdoA)1 (S)2 <=> (GalNAc)2 (GlcA)1 (S)2. G13042 + H2O <=> G12336 + L-Iduronic acid (R07822, EC 3.2.1.76). Catalysed by L-iduronidase: 140152592.
4. (GalNAc)2 (GlcA)1 (S)2 <=> (GalNAc)2 (GlcA)1 (S)1. G12336 + H2O <=> G13043 + Sulfate (R07823, EC 3.1.6.12). Catalysed by arylsulfatase B: 140142438, 140144951, 140145956, 140156905.
5. (GalNAc)2 (GlcA)1 (S)1 <=> DWA-2. G13043 + H2O <=> DWA-2 + N-Acetylgalactosamine (R07824, EC 3.2.1.35). Catalysed by hyaluronoglucosaminidase: 140164250.

Reaction sequence 33:
1. Acetyl-CoA <=> Malonyl-CoA. ATP + Acetyl-CoA + HCO3- <=> ADP + Orthophosphate + Malonyl-CoA (R00742, EC 6.4.1.2). Catalysed by acetyl-CoA carboxylase / biotin carboxylase 1: 140139178.
2. Malonyl-CoA <=> Malonyl-[acyl-carrier protein]. Malonyl-CoA + Acyl-carrier protein <=> CoA + Malonyl-[acyl-carrier protein] (R01626, EC 2.3.1.85). Catalysed by fatty acid synthase, animal type: 140149929.
3. From the substrate of step 1: Acetyl-CoA <=> Acetyl-[acyl-carrier protein]. Acetyl-CoA + Acyl-carrier protein <=> CoA + Acetyl-[acyl-carrier protein] (R01624, EC 2.3.1.85). Catalysed by fatty acid synthase, animal type: 140149929.
4. Acetyl-[acyl-carrier protein] + Malonyl-[acyl-carrier protein] <=> Acetoacetyl-[acp]. Reaction R04355 (140149929, 140158953), as in step 1 of reaction sequence 1.

Reaction sequence 34 (genes listed for only part of it):
1. GTP <=> Formamidopyrimidine nucleoside triphosphate. GTP + H2O <=> Formamidopyrimidine nucleoside triphosphate (R00428, EC 3.5.4.16). Catalysed by GTP cyclohydrolase IA: 140152597.
2. Formamidopyrimidine nucleoside triphosphate <=> 2,5-Diaminopyrimidine nucleoside triphosphate. Formamidopyrimidine nucleoside triphosphate + H2O <=> 2,5-Diaminopyrimidine nucleoside triphosphate + Formate (R05046, EC 3.5.4.16). Catalysed by GTP cyclohydrolase IA: 140152597.
3. 2,5-Diaminopyrimidine nucleoside triphosphate <=> 2,5-Diamino-6-(5'-triphosphoryl-3',4'-trihydroxy-2'-oxopentyl)-amino-4-oxopyrimidine (R05048, EC 3.5.4.16). Catalysed by GTP cyclohydrolase IA: 140152597.
4. 2,5-Diamino-6-(5'-triphosphoryl-3',4'-trihydroxy-2'-oxopentyl)-amino-4-oxopyrimidine <=> 7,8-Dihydroneopterin 3'-triphosphate. 7,8-Dihydroneopterin 3'-triphosphate + H2O <=> 2,5-Diamino-6-(5'-triphosphoryl-3',4'-trihydroxy-2'-oxopentyl)-amino-4-oxopyrimidine (R04639, EC 3.5.4.16). Catalysed by GTP cyclohydrolase IA: 140152597.
5. 7,8-Dihydroneopterin 3'-triphosphate <=> 6-Pyruvoyltetrahydropterin. Reaction R04286.
6. 6-Pyruvoyltetrahydropterin <=> Tetrahydrobiopterin. Reaction R08208.

Reaction sequence 35 (genes listed for only part of it):
1. UDP-N-acetyl-alpha-D-glucosamine <=> N-Acetyl-D-mannosamine. UDP-N-acetyl-alpha-D-glucosamine + H2O <=> N-Acetyl-D-mannosamine + UDP (R00414, EC 3.2.1.183). Catalysed by bifunctional UDP-N-acetylglucosamine 2-epimerase / N-acetylmannosamine kinase: 140163038.
2. N-Acetyl-D-mannosamine <=> N-Acetyl-D-mannosamine 6-phosphate. ATP + N-Acetyl-D-mannosamine <=> ADP + N-Acetyl-D-mannosamine 6-phosphate (R02705, EC 2.7.1.60). Catalysed by bifunctional UDP-N-acetylglucosamine 2-epimerase / N-acetylmannosamine kinase: 140163038.
3. N-Acetyl-D-mannosamine 6-phosphate <=> N-Acetylneuraminate 9-phosphate. N-Acetylneuraminate 9-phosphate + Orthophosphate <=> N-Acetyl-D-mannosamine 6-phosphate + Phosphoenolpyruvate + H2O (R04435, EC 2.5.1.56, 2.5.1.57). Catalysed by sialic acid synthase: 140162881.
4. N-Acetylneuraminate 9-phosphate <=> N-Acetylneuraminate. Reaction R01805.
5. N-Acetylneuraminate <=> CMP-N-acetylneuraminate. CTP + N-Acetylneuraminate <=> Diphosphate + CMP-N-acetylneuraminate (R01117, EC 2.7.7.43). Catalysed by N-acylneuraminate/3-deoxy-D-glycero-D-galacto-nononate cytidylyltransferase: 140164668.
6. CMP-N-acetylneuraminate <=> CMP-N-glycoloylneuraminate. Reaction R01115.

Reaction sequence 36:
1. C22970 <=> C22971. C22970 + H2O <=> C22971 + Hexadecanoic acid (R13398, EC 3.-.-.-). Catalysed by GPI inositol-deacylase: 140164849.
2. C22971 <=> C22963. C22971 + H2O <=> C22963 + Ethanolamine phosphate (R13399, EC 3.1.-.-). Catalysed by ethanolamine phosphate phosphodiesterase: 140151474.
3. C22963 <=> C22964. C22963 + H2O <=> C22964 + Unsaturated fatty acid (R13394, EC 3.1.1.-). Catalysed by post-GPI attachment to proteins factor 3: 140151101.
4. C22964 <=> C22965. C22964 + Stearoyl-CoA <=> C22965 + CoA (R13396, EC 2.3.1.-). Catalysed by post-GPI attachment to proteins factor 2: 140156495, 140160102, 140160846.

Reaction sequence 37:
1. 3-Phospho-D-glycerate <=> 3-Phosphonooxypyruvate. 3-Phospho-D-glycerate + NAD+ <=> 3-Phosphonooxypyruvate + NADH + H+ (R01513, EC 1.1.1.95). Catalysed by D-3-phosphoglycerate dehydrogenase / 2-oxoglutarate reductase: 140151102.
2. 3-Phosphonooxypyruvate <=> O-Phospho-L-serine. O-Phospho-L-serine + 2-Oxoglutarate <=> 3-Phosphonooxypyruvate + L-Glutamate (R04173, EC 2.6.1.52). Catalysed by phosphoserine aminotransferase: 140142448.
3. O-Phospho-L-serine <=> L-Serine. O-Phospho-L-serine + H2O <=> L-Serine + Orthophosphate (R00582, EC 3.1.3.3). Catalysed by phosphoserine phosphatase: 140155960.

Reaction sequence 38:
1. L-Glutamate <=> 4-Aminobutanoate. L-Glutamate <=> 4-Aminobutanoate + CO2 (R00261, EC 4.1.1.15). Catalysed by glutamate decarboxylase: 140142764.
2. 4-Aminobutanoate <=> Succinate semialdehyde. 4-Aminobutanoate + 2-Oxoglutarate <=> Succinate semialdehyde + L-Glutamate (R01648, EC 2.6.1.19). Catalysed by 4-aminobutyrate aminotransferase / (S)-3-amino-2-methylpropionate transaminase: 140152521.
3. Succinate semialdehyde <=> Succinate. Succinate semialdehyde + NAD+ + H2O <=> Succinate + NADH + H+ (R00713, EC 1.2.1.24). Catalysed by succinate-semialdehyde dehydrogenase: 140148352.

Reaction sequence 39:
1. Dimethylallyl diphosphate + Isopentenyl diphosphate <=> Geranyl diphosphate. Dimethylallyl diphosphate + Isopentenyl diphosphate <=> Diphosphate + Geranyl diphosphate (R01658, EC 2.5.1.1). Catalysed by farnesyl diphosphate synthase: 140139745; geranylgeranyl diphosphate synthase, type III: 140171764.
2. Geranyl diphosphate + Isopentenyl diphosphate <=> trans,trans-Farnesyl diphosphate. Geranyl diphosphate + Isopentenyl diphosphate <=> Diphosphate + trans,trans-Farnesyl diphosphate (R02003, EC 2.5.1.10). Catalysed by farnesyl diphosphate synthase: 140139745; geranylgeranyl diphosphate synthase, type III: 140171764.
3. trans,trans-Farnesyl diphosphate + Isopentenyl diphosphate <=> Geranylgeranyl diphosphate. trans,trans-Farnesyl diphosphate + Isopentenyl diphosphate <=> Diphosphate + Geranylgeranyl diphosphate (R02061, EC 2.5.1.29). Catalysed by geranylgeranyl diphosphate synthase, type III: 140171764.

Reaction sequence 40:
1. 1D-myo-Inositol 1,3,4-trisphosphate <=> 1D-myo-Inositol 1,3,4,6-tetrakisphosphate. ATP + 1D-myo-Inositol 1,3,4-trisphosphate <=> ADP + 1D-myo-Inositol 1,3,4,6-tetrakisphosphate (R03429, EC 2.7.1.159). Catalysed by inositol-1,3,4-trisphosphate 5/6-kinase / inositol-tetrakisphosphate 1-kinase: 140153650.
2. 1D-myo-Inositol 1,3,4,6-tetrakisphosphate <=> 1D-myo-Inositol 1,3,4,5,6-pentakisphosphate. ATP + 1D-myo-Inositol 1,3,4,6-tetrakisphosphate <=> ADP + 1D-myo-Inositol 1,3,4,5,6-pentakisphosphate (R03478, EC 2.7.1.140). Catalysed by inositol-polyphosphate multikinase: 140171191.
3. 1D-myo-Inositol 1,3,4,5,6-pentakisphosphate <=> Phytic acid. Phytic acid + ADP <=> 1D-myo-Inositol 1,3,4,5,6-pentakisphosphate + ATP (R05202, EC 2.7.1.158). Catalysed by inositol-pentakisphosphate 2-kinase: 140147580.

Reaction sequence 41:
1. (Gal)2 (GlcA)1 (Xyl)1 (Ser)1 <=> (Gal)2 (GalNAc)1 (GlcA)1 (Xyl)1 (Ser)1. UDP-N-acetyl-D-galactosamine + G00157 <=> UDP + G00158 (R05929, EC 2.4.1.174). Catalysed by chondroitin sulfate N-acetylgalactosaminyltransferase 1/2: 140171632.
2. (Gal)2 (GalNAc)1 (GlcA)1 (Xyl)1 (Ser)1 <=> (Gal)2 (GalNAc)1 (GlcA)2 (Xyl)1 (Ser)1. UDP-D-glucuronate + G00158 <=> UDP + G00159 (R05931, EC 2.4.1.226). Catalysed by chondroitin polymerizing factor: 140151251; chondroitin sulfate synthase: 140153291.
3. (Gal)2 (GalNAc)1 (GlcA)2 (Xyl)1 (Ser)1 <=> (Gal)2 (GalNAc)2 (GlcA)2 (Xyl)1 (Ser)1. UDP-N-acetyl-D-galactosamine + G00159 <=> UDP + G00160 (R05932, EC 2.4.1.175). Catalysed by chondroitin polymerizing factor: 140151251; chondroitin sulfate synthase: 140153291.

Reaction sequence 42:
1. (Gal)2 (GlcA)1 (Xyl)1 (Ser)1 <=> (Gal)2 (GlcA)1 (GlcNAc)1 (Xyl)1 (Ser)1. UDP-N-acetyl-D-glucosamine + G00157 <=> UDP + G00162 (R05930, EC 2.4.1.223). Catalysed by alpha-1,4-N-acetylglucosaminyltransferase EXTL3: 140159365.
2. (Gal)2 (GlcA)1 (GlcNAc)1 (Xyl)1 (Ser)1 <=> (Gal)2 (GlcA)2 (GlcNAc)1 (Xyl)1 (Ser)1. UDP-D-glucuronate + G00162 <=> UDP + G00163 (R05935, EC 2.4.1.225). Catalysed by glucuronyl/N-acetylglucosaminyl transferase EXT1: 140153402; glucuronyl/N-acetylglucosaminyl transferase EXT2: 140166308.
3. (Gal)2 (GlcA)2 (GlcNAc)1 (Xyl)1 (Ser)1 <=> (Gal)2 (GlcA)2 (GlcNAc)2 (Xyl)1 (Ser)1. UDP-N-acetyl-D-glucosamine + G00163 <=> UDP + G00164 (R05936, EC 2.4.1.224). Catalysed by alpha-1,4-N-acetylglucosaminyltransferase EXTL3: 140159365.

Reaction sequence 43:
1. Triacylglycerol <=> 1,2-Diacyl-sn-glycerol. Triacylglycerol + H2O <=> 1,2-Diacyl-sn-glycerol + Fatty acid (R02250, EC 3.1.1.3). Catalysed by bile salt-stimulated lipase: 140159673; pancreatic triacylglycerol lipase: 140138111; pancreatic lipase-related protein 1: 140138464; pancreatic lipase-related protein 2: 140145881; gastric triacylglycerol lipase: 140138857, 140171563; patatin-like phospholipase domain-containing protein 2: 140155845.
2. 1,2-Diacyl-sn-glycerol <=> 1-Acylglycerol. 1,2-Diacyl-sn-glycerol + H2O <=> 1-Acylglycerol + Fatty acid (R02687, EC 3.1.1.3). Catalysed by bile salt-stimulated lipase: 140159673; pancreatic triacylglycerol lipase: 140138111; pancreatic lipase-related protein 1: 140138464; pancreatic lipase-related protein 2: 140145881; gastric triacylglycerol lipase: 140138857, 140171563; patatin-like phospholipase domain-containing protein 2: 140155845.
3. 1-Acylglycerol <=> Glycerol. 1-Acylglycerol + H2O <=> Glycerol + Fatty acid (R01351, EC 3.1.1.23). Catalysed by acylglycerol lipase: 140147819; abhydrolase domain-containing protein 16A: 140137859.

Reaction sequence 44:
1. Choline <=> Betaine aldehyde. Choline + Acceptor <=> Betaine aldehyde + Reduced acceptor (R01025, EC 1.1.99.1). Catalysed by choline dehydrogenase: 140137885.
2. Betaine aldehyde <=> Betaine. Betaine aldehyde + NAD+ + H2O <=> Betaine + NADH + 2 H+ (R02565, EC 1.2.1.8). Catalysed by aldehyde dehydrogenase family 7 member A1: 140171901. Alternatively: Betaine aldehyde + NADP+ + H2O <=> Betaine + NADPH + 2 H+ (R02566, EC 1.2.1.8). Catalysed by aldehyde dehydrogenase family 7 member A1: 140171901.

Reaction sequence 45 (genes listed for only part of it):
1. D-Galactose <=> alpha-D-Galactose (R10619, EC 5.1.3.3). Catalysed by aldose 1-epimerase: 140152737.
2. alpha-D-Galactose <=> alpha-D-Galactose 1-phosphate. ATP + alpha-D-Galactose <=> ADP + alpha-D-Galactose 1-phosphate (R01092, EC 2.7.1.6). Catalysed by galactokinase: 140164915.
3. alpha-D-Galactose 1-phosphate + UDP-glucose <=> UDP-alpha-D-galactose + D-Glucose 1-phosphate. UDP-glucose + alpha-D-Galactose 1-phosphate <=> D-Glucose 1-phosphate + UDP-alpha-D-galactose (R00955, EC 2.7.7.12). Catalysed by UDPglucose--hexose-1-phosphate uridylyltransferase: 140171734.
4. UDP-alpha-D-galactose <=> UDP-glucose. Reaction R00291.

Reaction sequence 46:
1. Choline <=> Choline phosphate. ATP + Choline <=> ADP + Choline phosphate (R01021, EC 2.7.1.32). Catalysed by choline/ethanolamine kinase: 140155125.
2. Choline phosphate <=> CDP-choline. CTP + Choline phosphate <=> Diphosphate + CDP-choline (R01890, EC 2.7.7.15). Catalysed by choline-phosphate cytidylyltransferase: 140155060.
3. CDP-choline <=> Phosphatidylcholine. CDP-choline + 1,2-Diacyl-sn-glycerol <=> CMP + Phosphatidylcholine (R01321, EC 2.7.8.2). Catalysed by diacylglycerol cholinephosphotransferase: 140155202.

Reaction sequence 47:
1. Phosphatidylethanolamine <=> Phosphatidyl-N-methylethanolamine. S-Adenosyl-L-methionine + Phosphatidylethanolamine <=> S-Adenosyl-L-homocysteine + Phosphatidyl-N-methylethanolamine (R02056, EC 2.1.1.17). Catalysed by phosphatidylethanolamine/phosphatidyl-N-methylethanolamine N-methyltransferase: 140153636.
2. Phosphatidyl-N-methylethanolamine <=> Phosphatidyl-N-dimethylethanolamine. S-Adenosyl-L-methionine + Phosphatidyl-N-methylethanolamine <=> S-Adenosyl-L-homocysteine + Phosphatidyl-N-dimethylethanolamine (R03424, EC 2.1.1.71). Catalysed by phosphatidylethanolamine/phosphatidyl-N-methylethanolamine N-methyltransferase: 140153636.
3. Phosphatidyl-N-dimethylethanolamine <=> Phosphatidylcholine. S-Adenosyl-L-methionine + Phosphatidyl-N-dimethylethanolamine <=> S-Adenosyl-L-homocysteine + Phosphatidylcholine (R01320, EC 2.1.1.71). Catalysed by phosphatidylethanolamine/phosphatidyl-N-methylethanolamine N-methyltransferase: 140153636.

Reaction sequence 48:
1. Ethanolamine <=> Ethanolamine phosphate. ATP + Ethanolamine <=> ADP + Ethanolamine phosphate (R01468, EC 2.7.1.82). Catalysed by ethanolamine kinase: 140155640; choline/ethanolamine kinase: 140155125.
2. Ethanolamine phosphate <=> CDP-ethanolamine. CTP + Ethanolamine phosphate <=> Diphosphate + CDP-ethanolamine (R02038, EC 2.7.7.14). Catalysed by ethanolamine-phosphate cytidylyltransferase: 140144874, 140156353.
3. CDP-ethanolamine <=> Phosphatidylethanolamine. CDP-ethanolamine + 1,2-Diacyl-sn-glycerol <=> CMP + Phosphatidylethanolamine (R02057, EC 2.7.8.1). Catalysed by ethanolaminephosphotransferase: 140165868.

Reaction sequence 49 (genes listed for only part of it):
1. D-Glucose 1-phosphate <=> UDP-glucose. Reaction R00289 (140152515), as in step 1 of reaction sequence 10.
2. UDP-glucose <=> Amylose. UDP-glucose + Amylose <=> UDP + Amylose (R00292, EC 2.4.1.11). Catalysed by glycogen synthase: 140168632; glycogenin: 140164969.
3. From the substrate of step 1: D-Glucose 1-phosphate <=> ADP-glucose. Reaction R00948.
4. ADP-glucose <=> Amylose. Reaction R02421.
5. Amylose <=> Starch (R02110, EC 2.4.1.18). Catalysed by 1,4-alpha-glucan branching enzyme: 140155319.

Reaction sequence 50:
1. Octanoyl-[acp] <=> [Glycine cleavage system H]-N6-octanoyl-L-lysine. Octanoyl-[acp] + Glycine cleavage system H <=> [Glycine cleavage system H]-N6-octanoyl-L-lysine + Acyl-carrier protein (R12428, EC 2.3.1.181). Catalysed by lipoyl(octanoyl) transferase 2: 140154235.
2. [Glycine cleavage system H]-N6-octanoyl-L-lysine <=> Dihydrolipoylprotein. [Glycine cleavage system H]-N6-octanoyl-L-lysine + [Fe-S] cluster scaffold protein carrying a [4Fe-4S]2+ cluster + 2 S-Adenosyl-L-methionine + 2 Reduced [2Fe-2S] ferredoxin + 8 H+ <=> Dihydrolipoylprotein + [Fe-S] cluster scaffold protein + 2 Hydrogen sulfide + 4 Fe2+ + 2 L-Methionine + 2 5'-Deoxyadenosine + 2 Oxidized [2Fe-2S] ferredoxin (R12424, EC 2.8.1.8). Catalysed by lipoyl synthase: 140160637.
3. Dihydrolipoylprotein <=> Enzyme N6-(dihydrolipoyl)lysine. Dihydrolipoylprotein + Lipoyl-carrier protein E2 <=> Glycine cleavage system H + Enzyme N6-(dihydrolipoyl)lysine (R12432, EC 2.3.1.204). Catalysed by lipoyltransferase 1: 140155659.

Reaction sequence 51 (genes listed for only part of it):
1. D-Fructose 6-phosphate <=> D-Glucosamine 6-phosphate. Reaction R00768.
2. D-Glucosamine 6-phosphate <=> N-Acetyl-D-glucosamine 6-phosphate. Acetyl-CoA + D-Glucosamine 6-phosphate <=> CoA + N-Acetyl-D-glucosamine 6-phosphate (R02058, EC 2.3.1.4). Catalysed by glucosamine-phosphate N-acetyltransferase: 140153068.
3. N-Acetyl-D-glucosamine 6-phosphate <=> N-Acetyl-alpha-D-glucosamine 1-phosphate (R08193, EC 5.4.2.3). Catalysed by phosphoacetylglucosamine mutase: 140149011.
4. N-Acetyl-alpha-D-glucosamine 1-phosphate <=> UDP-N-acetyl-alpha-D-glucosamine. UTP + N-Acetyl-alpha-D-glucosamine 1-phosphate <=> Diphosphate + UDP-N-acetyl-alpha-D-glucosamine (R00416, EC 2.7.7.23). Catalysed by UDP-N-acetylglucosamine/UDP-N-acetylgalactosamine diphosphorylase: 140165887.

Reaction sequence 52:
1. Betaine <=> N,N-Dimethylglycine. Betaine + L-Homocysteine <=> N,N-Dimethylglycine + L-Methionine (R02821, EC 2.1.1.5). Catalysed by betaine-homocysteine S-methyltransferase: 140156315, 140160598, 140166003.
2. N,N-Dimethylglycine <=> Sarcosine. N,N-Dimethylglycine + Tetrahydrofolate + Electron-transferring flavoprotein <=> Sarcosine + 5,10-Methylenetetrahydrofolate + Reduced electron-transferring flavoprotein (R01565, EC 1.5.8.4). Catalysed by dimethylglycine dehydrogenase: 140159232, 140170054.
3. Sarcosine <=> Glycine. Sarcosine + Tetrahydrofolate + Electron-transferring flavoprotein <=> Glycine + 5,10-Methylenetetrahydrofolate + Reduced electron-transferring flavoprotein (R00611, EC 1.5.8.3). Catalysed by sarcosine dehydrogenase: 140137574.

Reaction sequence 53 (genes listed for only part of it):
1. Pregnenolone <=> 17alpha-Hydroxypregnenolone. Reaction R03783.
2. 17alpha-Hydroxypregnenolone <=> Dehydroepiandrosterone. Reaction R08517.
3. Dehydroepiandrosterone <=> Androstenedione. Dehydroepiandrosterone + NAD+ <=> Androstenedione + NADH + H+ (R01837, EC 1.1.1.145, 5.3.3.1). Catalysed by 3beta-hydroxy-Delta5-steroid dehydrogenase / steroid Delta-isomerase: 140138346, 140168992, 140169339.
4. Androstenedione <=> Testosterone. Testosterone + NAD+ <=> Androstenedione + NADH + H+ (R01836, EC 1.1.1.239). Catalysed by 17beta-estradiol 17-dehydrogenase / 3alpha(17beta)-hydroxysteroid dehydrogenase (NAD+): 140154767, 140155979, 140168370; 17beta-estradiol 17-dehydrogenase / 3alpha(17beta)-hydroxysteroid dehydrogenase (NAD+) / 3-oxoacyl-[acyl-carrier protein] reductase alpha subunit: 140137975.
5. Testosterone <=> Dihydrotestosterone. Dihydrotestosterone + NADP+ <=> Testosterone + NADPH + H+ (R02497, EC 1.3.1.22). Catalysed by 3-oxo-5-alpha-steroid 4-dehydrogenase 2: 140139405, 140139992; 3-oxo-5-alpha-steroid 4-dehydrogenase 3 / polyprenol reductase: 140160988.

Reaction sequence 54:
1. L-Arginine <=> L-Ornithine. L-Arginine + H2O <=> L-Ornithine + Urea (R00551, EC 3.5.3.1). Catalysed by arginase: 140153130.
2. L-Ornithine <=> Putrescine. L-Ornithine <=> Putrescine + CO2 (R00670, EC 4.1.1.17). Catalysed by ornithine decarboxylase: 140163354.

Reaction sequence 55 (genes listed for only part of it):
1. Putrescine <=> N-Acetylputrescine. Reaction R01156.
2. N-Acetylputrescine <=> N4-Acetylaminobutanal. N-Acetylputrescine + H2O + Oxygen <=> N4-Acetylaminobutanal + Ammonia + Hydrogen peroxide (R04025, EC 1.4.3.4). Catalysed by monoamine oxidase: 140154649.
3. N4-Acetylaminobutanal <=> 4-Acetamidobutanoate. N4-Acetylaminobutanal + NAD+ + H2O <=> 4-Acetamidobutanoate + NADH + H+ (R05050, EC 1.2.1.3). Catalysed by aldehyde dehydrogenase (NAD+): 140137791, 140165712; aldehyde dehydrogenase family 9 member A1: 140166571; aldehyde dehydrogenase family 7 member A1: 140171901.
4. 4-Acetamidobutanoate <=> 4-Aminobutanoate. Reaction R01987.

Reaction sequence 56:
1. N-Acylsphingosine <=> Glucosylceramide. UDP-glucose + N-Acylsphingosine <=> UDP + Glucosylceramide (R01497, EC 2.4.1.80). Catalysed by ceramide glucosyltransferase: 140153085.
2. Glucosylceramide <=> Lactosylceramide. Glucosylceramide + UDP-alpha-D-galactose <=> Lactosylceramide + UDP (R03354, EC 2.4.1.274). Catalysed by beta-1,4-galactosyltransferase 6: 140142412, 140144342; beta-1,4-galactosyltransferase 5: 140142606, 140163741.

Reaction sequence 57:
1. L-Serine + L-Homocysteine <=> L-Cystathionine. L-Serine + L-Homocysteine <=> L-Cystathionine + H2O (R01290, EC 4.2.1.22). Catalysed by cystathionine beta-synthase: 140169969.
2. L-Cystathionine <=> L-Cysteine. L-Cystathionine + H2O <=> L-Cysteine + Ammonia + 2-Oxobutanoate (R01001, EC 4.4.1.1). Catalysed by cystathionine gamma-lyase: 140141074.

Reaction sequence 58 (genes listed for only part of it):
1. L-Arginine <=> Guanidinoacetate. L-Arginine + Glycine <=> L-Ornithine + Guanidinoacetate (R00565, EC 2.1.4.1). Catalysed by glycine amidinotransferase: 140154263, 140167156.
2. Guanidinoacetate <=> Creatine. S-Adenosyl-L-methionine + Guanidinoacetate <=> S-Adenosyl-L-homocysteine + Creatine (R01883, EC 2.1.1.2). Catalysed by guanidinoacetate N-methyltransferase: 140141924.
3. Creatine <=> Phosphocreatine. Reaction R01881.
4. Phosphocreatine <=> Creatinine. Phosphocreatine <=> Creatinine + Orthophosphate (R07420). Non-enzymatic.

Reaction sequence 59:
1. L-Glutamate <=> gamma-L-Glutamyl-L-cysteine. ATP + L-Glutamate + L-Cysteine <=> ADP + Orthophosphate + gamma-L-Glutamyl-L-cysteine (R00894, EC 6.3.2.2). Catalysed by glutamate---cysteine ligase catalytic subunit: 140151068; glutamate---cysteine ligase regulatory subunit: 140138802.
2. gamma-L-Glutamyl-L-cysteine <=> Glutathione. ATP + gamma-L-Glutamyl-L-cysteine + Glycine <=> ADP + Orthophosphate + Glutathione (R00497, EC 6.3.2.3). Catalysed by glutathione synthase: 140146435.

Reaction sequence 60 (genes listed for only part of it):
1. L-Glutamate <=> L-Glutamyl 5-phosphate. ATP + L-Glutamate <=> ADP + L-Glutamyl 5-phosphate (R00239, EC 2.7.2.11). Catalysed by delta-1-pyrroline-5-carboxylate synthetase: 140163000.
2. L-Glutamyl 5-phosphate <=> L-Glutamate 5-semialdehyde. L-Glutamate 5-semialdehyde + Orthophosphate + NADP+ <=> L-Glutamyl 5-phosphate + NADPH + H+ (R03313, EC 1.2.1.41). Catalysed by delta-1-pyrroline-5-carboxylate synthetase: 140163000.
3. L-Glutamate 5-semialdehyde <=> (S)-1-Pyrroline-5-carboxylate. L-Glutamate 5-semialdehyde <=> (S)-1-Pyrroline-5-carboxylate + H2O (R03314). Non-enzymatic.
4. (S)-1-Pyrroline-5-carboxylate <=> L-Proline. Reaction R01251.

Reaction sequence 61:
1. Starch <=> D-Glucose 1-phosphate. Starch + Orthophosphate <=> Amylose + D-Glucose 1-phosphate (R02111, EC 2.4.1.1). Catalysed by glycogen phosphorylase: 140145261; glycogen debranching enzyme: 140141086.
2. D-Glucose 1-phosphate <=> D-Glucose 6-phosphate (R08639, EC 5.4.2.2). Catalysed by phosphoglucomutase: 140167987.

Reaction sequence 62:
1. L-Proline <=> (S)-1-Pyrroline-5-carboxylate. L-Proline + Quinone <=> (S)-1-Pyrroline-5-carboxylate + Hydroquinone (R01253, EC 1.5.5.2). Catalysed by proline dehydrogenase: 140164606.
2. (S)-1-Pyrroline-5-carboxylate <=> L-Glutamate 5-semialdehyde. L-Glutamate 5-semialdehyde <=> (S)-1-Pyrroline-5-carboxylate + H2O (R03314). Non-enzymatic.
3. L-Glutamate 5-semialdehyde <=> L-Glutamate. L-Glutamate 5-semialdehyde + NADP+ + H2O <=> L-Glutamate + NADPH + H+ (R13148, EC 1.2.1.88). Catalysed by 1-pyrroline-5-carboxylate dehydrogenase: 140141352.

Reaction sequence 63 (genes listed for only part of it):
1. D-Fructose 6-phosphate <=> D-Mannose 6-phosphate. D-Mannose 6-phosphate <=> D-Fructose 6-phosphate (R00772, EC 5.3.1.8). Catalysed by mannose-6-phosphate isomerase: 140154866.
2. D-Mannose 6-phosphate <=> D-Mannose 1-phosphate (R01818, EC 5.4.2.8). Catalysed by phosphomannomutase: 140151524.
3. D-Mannose 1-phosphate <=> GDP-mannose. Reaction R00885.

Reaction sequence 64 (genes listed for only part of it):
1. Dolichyl phosphate <=> N-Acetyl-D-glucosaminyldiphosphodolichol. UDP-N-acetyl-alpha-D-glucosamine + Dolichyl phosphate <=> UMP + N-Acetyl-D-glucosaminyldiphosphodolichol (R05969, EC 2.7.8.15). Catalysed by UDP-N-acetylglucosamine--dolichyl-phosphate N-acetylglucosaminephosphotransferase: 140170222.
2. N-Acetyl-D-glucosaminyldiphosphodolichol <=> N,N'-Chitobiosyldiphosphodolichol. UDP-N-acetyl-D-glucosamine + N-Acetyl-D-glucosaminyldiphosphodolichol <=> UDP + N,N'-Chitobiosyldiphosphodolichol (R05970, EC 2.4.1.141). Catalysed by beta-1,4-N-acetylglucosaminyltransferase: 140160656.
3. N,N'-Chitobiosyldiphosphodolichol <=> (GlcNAc)2 (Man)1 (PP-Dol)1. GDP-D-mannose + N,N'-Chitobiosyldiphosphodolichol <=> GDP + G00003 (R05972, EC 2.4.1.142). Catalysed by beta-1,4-mannosyltransferase: 140156559.
4. (GlcNAc)2 (Man)1 (PP-Dol)1 <=> (GlcNAc)2 (Man)2 (PP-Dol)1. GDP-D-mannose + G00003 <=> GDP + G00004 (R05973, EC 2.4.1.132). Catalysed by alpha-1,3/alpha-1,6-mannosyltransferase: 140146027.
5. (GlcNAc)2 (Man)2 (PP-Dol)1 <=> (GlcNAc)2 (Man)3 (PP-Dol)1. GDP-D-mannose + G00004 <=> GDP + G00005 (R06238, EC 2.4.1.257). Catalysed by alpha-1,3/alpha-1,6-mannosyltransferase: 140146027.
6. (GlcNAc)2 (Man)3 (PP-Dol)1 <=> (GlcNAc)2 (Man)4 (PP-Dol)1. G00005 + GDP-D-mannose <=> G10526 + GDP (R06127, EC 2.4.1.131). Catalysed by alpha-1,2-mannosyltransferase: 140161190.
7. (GlcNAc)2 (Man)4 (PP-Dol)1 <=> (GlcNAc)2 (Man)5 (PP-Dol)1. G10526 + GDP-D-mannose <=> G00006 + GDP (R06128, EC 2.4.1.131). Catalysed by alpha-1,2-mannosyltransferase: 140161190.
8. (GlcNAc)2 (Man)5 (PP-Dol)1 <=> (GlcNAc)2 (Man)6 (PP-Dol)1. Dolichyl phosphate D-mannose + G00006 <=> Dolichyl phosphate + G10595 (R06258, EC 2.4.1.258). Catalysed by alpha-1,3-mannosyltransferase: 140157338.
9. (GlcNAc)2 (Man)6 (PP-Dol)1 <=> (GlcNAc)2 (Man)7 (PP-Dol)1. Reaction R06259.
10. (GlcNAc)2 (Man)7 (PP-Dol)1 <=> (GlcNAc)2 (Man)8 (PP-Dol)1. Dolichyl phosphate D-mannose + G10596 <=> Dolichyl phosphate + G10597 (R06260, EC 2.4.1.260). Catalysed by alpha-1,6-mannosyltransferase: 140148462.
11. (GlcNAc)2 (Man)8 (PP-Dol)1 <=> (GlcNAc)2 (Man)9 (PP-Dol)1. Reaction R06261.
12. From the substrate of step 1: Dolichyl phosphate <=> Dolichyl beta-D-glucosyl phosphate. UDP-glucose + Dolichyl phosphate <=> UDP + Dolichyl beta-D-glucosyl phosphate (R01005, EC 2.4.1.117). Catalysed by dolichyl-phosphate beta-glucosyltransferase: 140160986.
13. Dolichyl beta-D-glucosyl phosphate + (GlcNAc)2 (Man)9 (PP-Dol)1 <=> (Glc)1 (GlcNAc)2 (Man)9 (PP-Dol)1. Dolichyl D-glucosyl phosphate + G00007 <=> Dolichyl phosphate + G10598 (R06262, EC 2.4.1.267). Catalysed by alpha-1,3-glucosyltransferase: 140146136.
14. (Glc)1 (GlcNAc)2 (Man)9 (PP-Dol)1 <=> (Glc)2 (GlcNAc)2 (Man)9 (PP-Dol)1. Dolichyl D-glucosyl phosphate + G10598 <=> Dolichyl phosphate + G10599 (R06263, EC 2.4.1.265). Catalysed by alpha-1,3-glucosyltransferase: 140161203.
15. (Glc)2 (GlcNAc)2 (Man)9 (PP-Dol)1 <=> (Glc)3 (GlcNAc)2 (Man)9 (PP-Dol)1. Dolichyl D-glucosyl phosphate + G10599 <=> Dolichyl phosphate + G00008 (R06264, EC 2.4.1.256). Catalysed by alpha-1,2-glucosyltransferase: 140147936.

Reaction sequence 65 (genes listed for only part of it):
1. trans,trans-Farnesyl diphosphate <=> Presqualene diphosphate. Reaction R00702.
2. Presqualene diphosphate <=> Squalene. Reaction R02872.
3. Squalene <=> (S)-2,3-Epoxysqualene. Reaction R02874.
4. (S)-2,3-Epoxysqualene <=> Lanosterol (R03199, EC 5.4.99.7). Catalysed by lanosterol synthase: 140151559.
5. Lanosterol <=> 4,4-Dimethyl-5alpha-cholesta-8,14,24-trien-3beta-ol. Reaction R05640.
6. 4,4-Dimethyl-5alpha-cholesta-8,14,24-trien-3beta-ol <=> 14-Demethyllanosterol. 14-Demethyllanosterol + NADP+ <=> 4,4-Dimethyl-5alpha-cholesta-8,14,24-trien-3beta-ol + NADPH + H+ (R05639, EC 1.3.1.70). Catalysed by Delta14-sterol reductase: 140153070; Delta14-sterol reductase (lamin-B receptor): 140153069.
7. 14-Demethyllanosterol <=> 4alpha-Methylzymosterol-4-carboxylate. 14-Demethyllanosterol + 6 Ferrocytochrome b5 + 3 Oxygen + 6 H+ <=> 4alpha-Methylzymosterol-4-carboxylate + 6 Ferricytochrome b5 + 4 H2O (R07509, EC 1.14.18.9). Catalysed by methylsterol monooxygenase: 140141919.
8. 4alpha-Methylzymosterol-4-carboxylate <=> 3-Keto-4-methylzymosterol. 4alpha-Methylzymosterol-4-carboxylate + NADP+ <=> 3-Keto-4-methylzymosterol + NADPH + H+ + CO2 (R07494, EC 1.1.1.170). Catalysed by sterol-4alpha-carboxylate 3-dehydrogenase (decarboxylating): 140160617.
9. 3-Keto-4-methylzymosterol <=> 4alpha-Methylzymosterol. 3-Keto-4-methylzymosterol + NADPH + H+ <=> 4alpha-Methylzymosterol + NADP+ (R07495, EC 1.1.1.270). Catalysed by 17beta-estradiol 17-dehydrogenase / 3beta-hydroxysteroid 3-dehydrogenase: 140139747.

The pathway described above: Metabolic pathways - Amphiura filiformis
KEGG pathway afil01100
